Sphingolipid metabolism in Yarrowia lipolytica
Subsystem of v4.1.2 (JBiaggi/GECKO), a genome-scale metabolic model of Yarrowia lipolytica. It holds 82 reactions and 10 genes.

1. IPS phospholipase C, EC 3.1.4.-
   0.0351458 prot_Q6C8M5 [cytoplasm] + H2O [endoplasmic reticulum] + mannosylinositol phosphorylceramide A (C24) [endoplasmic reticulum] => ceramide-1 (C24) [endoplasmic reticulum] + mannose-1D-myo-inositol 1-phosphate [endoplasmic reticulum]
   Genes: YALI0D18458g
   Evidence: PMID 11006294, 18296751
   Note: Reaction included due to orthology and bidirectional BLAST with S. cerevisiae gene, added by getModelFromHomology

2. ceramide-1 hydroxylase (24C), EC 1.-.-.-
   0.0122286 prot_Q6C5K3 [cytoplasm] + ceramide-1 (C24) [endoplasmic reticulum] + H+ [endoplasmic reticulum] + NADPH [endoplasmic reticulum] + oxygen [endoplasmic reticulum] => ceramide-2 (C24) [endoplasmic reticulum] + H2O [endoplasmic reticulum] + NADP(+) [endoplasmic reticulum]
   Genes: YALI0E17347g
   Evidence: PMID 18296751, 9368039
   Note: Reaction included due to orthology and bidirectional BLAST with S. cerevisiae gene, added by getModelFromHomology

3. dihydroceramidase, EC 3.5.1.-
   1.97483 prot_Q6C8E6 [cytoplasm] + ceramide-2 (C24) [endoplasmic reticulum] => lignoceric acid [endoplasmic reticulum] + phytosphingosine [endoplasmic reticulum]
   Genes: YALI0D20262g
   Evidence: PMID 10900202, 18296751
   Note: Reaction included due to orthology and bidirectional BLAST with S. cerevisiae gene, added by getModelFromHomology

4. dihydroceramidase, EC 3.5.1.-
   2.09148 prot_Q6C8E6 [cytoplasm] + lignoceric acid [endoplasmic reticulum] + sphinganine [endoplasmic reticulum] => ceramide-1 (C24) [endoplasmic reticulum]
   Genes: YALI0D20262g
   Evidence: PMID 10900202, 18296751
   Note: Reaction included due to orthology and bidirectional BLAST with S. cerevisiae gene, added by getModelFromHomology

5. dihydroceramidase (reversible), EC 3.5.1.-
   0.0634731 prot_Q6C8E6 [cytoplasm] + ceramide-1 (C24) [endoplasmic reticulum] => lignoceric acid [endoplasmic reticulum] + sphinganine [endoplasmic reticulum]
   Genes: YALI0D20262g
   Evidence: PMID 10900202, 18296751
   Note: Reaction included due to orthology and bidirectional BLAST with S. cerevisiae gene, added by getModelFromHomology

6. phytoceramidase, EC 3.5.1.-
   2.08669 prot_Q6C8E6 [cytoplasm] + lignoceric acid [endoplasmic reticulum] + phytosphingosine [endoplasmic reticulum] => ceramide-2 (C24) [endoplasmic reticulum]
   Genes: YALI0D20262g
   Evidence: PMID 10702247, 18296751
   Note: Reaction included due to orthology and bidirectional BLAST with S. cerevisiae gene, added by getModelFromHomology

7. ceramide-1 synthase (24C), EC 2.3.1.24
   0.375012 prot_Q6C2N3 [cytoplasm] + sphinganine [endoplasmic reticulum] + tetracosanoyl-CoA [endoplasmic reticulum] => ceramide-1 (C24) [endoplasmic reticulum] + CoA [endoplasmic reticulum] + H+ [endoplasmic reticulum]
   Genes: YALI0F06424g
   Evidence: PMID 11387200, 15692566, 18296751
   Note: Reaction included due to orthology and bidirectional BLAST with S. cerevisiae gene, added by getModelFromHomology, manual curated grRules

8. ceramide-1 synthase (26C), EC 2.3.1.24
   0.380039 prot_Q6C2N3 [cytoplasm] + hexacosanoyl-CoA [endoplasmic reticulum] + sphinganine [endoplasmic reticulum] => ceramide-1 (C26) [endoplasmic reticulum] + CoA [endoplasmic reticulum] + H+ [endoplasmic reticulum]
   Genes: YALI0F06424g
   Evidence: PMID 11387200, 15692566, 18296751
   KEGG R06517
   Note: Reaction included due to orthology and bidirectional BLAST with S. cerevisiae gene, added by getModelFromHomology, manual curated grRules

9. ceramide-1 hydroxylase (26C), EC 1.-.-.-
   5.06057 prot_Q6C5K3 [cytoplasm] + ceramide-1 (C26) [endoplasmic reticulum] + H+ [endoplasmic reticulum] + NADPH [endoplasmic reticulum] + oxygen [endoplasmic reticulum] => ceramide-2 (C26) [endoplasmic reticulum] + H2O [endoplasmic reticulum] + NADP(+) [endoplasmic reticulum]
   Genes: YALI0E17347g
   Evidence: PMID 18296751, 9368039
   Note: Reaction included due to orthology and bidirectional BLAST with S. cerevisiae gene, added by getModelFromHomology

10. dihydroceramidase, EC 3.5.1.-
   1.95961 prot_Q6C8E6 [cytoplasm] + ceramide-2 (C26) [endoplasmic reticulum] => cerotic acid [endoplasmic reticulum] + phytosphingosine [endoplasmic reticulum]
   Genes: YALI0D20262g
   Evidence: PMID 10900202, 18296751
   Note: Reaction included due to orthology and bidirectional BLAST with S. cerevisiae gene, added by getModelFromHomology

11. dihydroceramidase, EC 3.5.1.-
   2.09148 prot_Q6C8E6 [cytoplasm] + cerotic acid [endoplasmic reticulum] + sphinganine [endoplasmic reticulum] => ceramide-1 (C26) [endoplasmic reticulum]
   Genes: YALI0D20262g
   Evidence: PMID 10900202, 18296751
   Note: Reaction included due to orthology and bidirectional BLAST with S. cerevisiae gene, added by getModelFromHomology

12. dihydroceramidase (reversible), EC 3.5.1.-
   1.96791 prot_Q6C8E6 [cytoplasm] + ceramide-1 (C26) [endoplasmic reticulum] => cerotic acid [endoplasmic reticulum] + sphinganine [endoplasmic reticulum]
   Genes: YALI0D20262g
   Evidence: PMID 10900202, 18296751
   Note: Reaction included due to orthology and bidirectional BLAST with S. cerevisiae gene, added by getModelFromHomology

13. phytosphingosine synthesis, EC 1.-.-.-
   5.5572 prot_Q6C5K3 [cytoplasm] + H+ [endoplasmic reticulum] + NADPH [endoplasmic reticulum] + oxygen [endoplasmic reticulum] + sphinganine [endoplasmic reticulum] => H2O [endoplasmic reticulum] + NADP(+) [endoplasmic reticulum] + phytosphingosine [endoplasmic reticulum]
   Genes: YALI0E17347g
   Evidence: PMID 18296751, 9368039
   KEGG R06525
   Note: Reaction included due to orthology and bidirectional BLAST with S. cerevisiae gene, added by getModelFromHomology

14. ceramide-2 synthase (24C), EC 2.3.1.24
   0.375012 prot_Q6C2N3 [cytoplasm] + phytosphingosine [endoplasmic reticulum] + tetracosanoyl-CoA [endoplasmic reticulum] => ceramide-2 (C24) [endoplasmic reticulum] + CoA [endoplasmic reticulum] + H+ [endoplasmic reticulum]
   Genes: YALI0F06424g
   Evidence: PMID 11387200, 15692566, 18296751
   Note: Reaction included due to orthology and bidirectional BLAST with S. cerevisiae gene, added by getModelFromHomology, manual curated grRules

15. ceramide-2 synthase (26C), EC 2.3.1.24
   0.380039 prot_Q6C2N3 [cytoplasm] + hexacosanoyl-CoA [endoplasmic reticulum] + phytosphingosine [endoplasmic reticulum] => ceramide-2 (C26) [endoplasmic reticulum] + CoA [endoplasmic reticulum] + H+ [endoplasmic reticulum]
   Genes: YALI0F06424g
   Evidence: PMID 11387200, 15692566, 18296751
   KEGG R06527
   Note: Reaction included due to orthology and bidirectional BLAST with S. cerevisiae gene, added by getModelFromHomology, manual curated grRules

16. sphingolipid long chain base kinase (phytosphingosine), EC 2.7.1.91
   338.284 prot_W0TYP2 [cytoplasm] + ATP [endoplasmic reticulum] + phytosphingosine [endoplasmic reticulum] => ADP [endoplasmic reticulum] + H+ [endoplasmic reticulum] + phytosphingosine 1-phosphate [endoplasmic reticulum]
   Genes: YALI0B11154g
   Evidence: PMID 18296751, 9677363
   Note: Reaction included due to orthology with S. cerevisiae gene, added by getModelFromHomology

17. Phytosphingosine phosphate lyase, EC 4.1.2.27
   3.29095 prot_Q6C4B5 [cytoplasm] + phytosphingosine 1-phosphate [endoplasmic reticulum] => 2-hydroxyhexadecanal [endoplasmic reticulum] + O-phosphoethanolamine [endoplasmic reticulum]
   Genes: YALI0E28237g
   Evidence: PMID 18296751, 9334171
   Note: Reaction included due to orthology and bidirectional BLAST with S. cerevisiae gene, added by getModelFromHomology

18. sphingoid base-phosphate phosphatase (phytosphingosine 1-phosphate), EC 3.1.3.-
   7.24201 prot_Q6C541 [cytoplasm] + H2O [endoplasmic reticulum] + phytosphingosine 1-phosphate [endoplasmic reticulum] => phosphate [endoplasmic reticulum] + phytosphingosine [endoplasmic reticulum]
   Genes: YALI0E21197g
   Evidence: PMID 18296751, 9353337, 9419344
   Note: Reaction included due to orthology with S. cerevisiae gene, added by getModelFromHomology

19. sphingolipid long chain base kinase (sphinganine), EC 2.7.1.91
   338.284 prot_W0TYP2 [cytoplasm] + ATP [endoplasmic reticulum] + sphinganine [endoplasmic reticulum] => ADP [endoplasmic reticulum] + H+ [endoplasmic reticulum] + sphinganine 1-phosphate [endoplasmic reticulum]
   Genes: YALI0B11154g
   Evidence: PMID 18296751, 9677363
   KEGG R02976
   Note: Reaction included due to orthology with S. cerevisiae gene, added by getModelFromHomology

20. sphinganine phosphate lyase, EC 4.1.2.27
   3.2268 prot_Q6C4B5 [cytoplasm] + sphinganine 1-phosphate [endoplasmic reticulum] => hexadecanal [endoplasmic reticulum] + O-phosphoethanolamine [endoplasmic reticulum]
   Genes: YALI0E28237g
   Evidence: PMID 18296751, 9334171
   KEGG R02464
   Note: Reaction included due to orthology and bidirectional BLAST with S. cerevisiae gene, added by getModelFromHomology

21. sphingoid base-phosphate phosphatase (sphinganine 1-phosphatase), EC 3.1.3.-
   6.71316 prot_Q6C541 [cytoplasm] + H2O [endoplasmic reticulum] + sphinganine 1-phosphate [endoplasmic reticulum] => phosphate [endoplasmic reticulum] + sphinganine [endoplasmic reticulum]
   Genes: YALI0E21197g
   Evidence: PMID 18296751, 9353337, 9419344
   KEGG R06520
   Note: Reaction included due to orthology with S. cerevisiae gene, added by getModelFromHomology

22. IPS phospholipase C, EC 3.1.4.-
   0.0351458 prot_Q6C8M5 [cytoplasm] + H2O [endoplasmic reticulum] + mannosylinositol phosphorylceramide A (C26) [endoplasmic reticulum] => ceramide-1 (C26) [endoplasmic reticulum] + mannose-1D-myo-inositol 1-phosphate [endoplasmic reticulum]
   Genes: YALI0D18458g
   Evidence: PMID 11006294, 18296751
   Note: Reaction included due to orthology and bidirectional BLAST with S. cerevisiae gene, added by getModelFromHomology

23. IPS phospholipase C, EC 3.1.4.-
   0.0351458 prot_Q6C8M5 [cytoplasm] + H2O [endoplasmic reticulum] + mannosylinositol phosphorylceramide B' (C24) [endoplasmic reticulum] => ceramide-2' (C24) [endoplasmic reticulum] + mannose-1D-myo-inositol 1-phosphate [endoplasmic reticulum]
   Genes: YALI0D18458g
   Evidence: PMID 11006294, 18296751
   Note: Reaction included due to orthology and bidirectional BLAST with S. cerevisiae gene, added by getModelFromHomology

24. IPS phospholipase C, EC 3.1.4.-
   0.0351458 prot_Q6C8M5 [cytoplasm] + H2O [endoplasmic reticulum] + mannosylinositol phosphorylceramide B' (C26) [endoplasmic reticulum] => ceramide-2' (C26) [endoplasmic reticulum] + mannose-1D-myo-inositol 1-phosphate [endoplasmic reticulum]
   Genes: YALI0D18458g
   Evidence: PMID 11006294, 18296751
   Note: Reaction included due to orthology and bidirectional BLAST with S. cerevisiae gene, added by getModelFromHomology

25. IPS phospholipase C, EC 3.1.4.-
   0.0351458 prot_Q6C8M5 [cytoplasm] + H2O [endoplasmic reticulum] + mannosylinositol phosphorylceramide B (C24) [endoplasmic reticulum] => ceramide-2 (C24) [endoplasmic reticulum] + mannose-1D-myo-inositol 1-phosphate [endoplasmic reticulum]
   Genes: YALI0D18458g
   Evidence: PMID 11006294, 18296751
   Note: Reaction included due to orthology and bidirectional BLAST with S. cerevisiae gene, added by getModelFromHomology

26. IPS phospholipase C, EC 3.1.4.-
   0.0351458 prot_Q6C8M5 [cytoplasm] + H2O [endoplasmic reticulum] + mannosylinositol phosphorylceramide B (C26) [endoplasmic reticulum] => ceramide-2 (C26) [endoplasmic reticulum] + mannose-1D-myo-inositol 1-phosphate [endoplasmic reticulum]
   Genes: YALI0D18458g
   Evidence: PMID 11006294, 18296751
   Note: Reaction included due to orthology and bidirectional BLAST with S. cerevisiae gene, added by getModelFromHomology

27. IPS phospholipase C, EC 3.1.4.-
   0.0351458 prot_Q6C8M5 [cytoplasm] + H2O [endoplasmic reticulum] + mannosylinositol phosphorylceramide C (C24) [endoplasmic reticulum] => ceramide-3 (C24) [endoplasmic reticulum] + mannose-1D-myo-inositol 1-phosphate [endoplasmic reticulum]
   Genes: YALI0D18458g
   Evidence: PMID 11006294, 18296751
   Note: Reaction included due to orthology and bidirectional BLAST with S. cerevisiae gene, added by getModelFromHomology

28. IPS phospholipase C, EC 3.1.4.-
   0.0351458 prot_Q6C8M5 [cytoplasm] + H2O [endoplasmic reticulum] + mannosylinositol phosphorylceramide C (C26) [endoplasmic reticulum] => ceramide-3 (C26) [endoplasmic reticulum] + mannose-1D-myo-inositol 1-phosphate [endoplasmic reticulum]
   Genes: YALI0D18458g
   Evidence: PMID 11006294, 18296751
   Note: Reaction included due to orthology and bidirectional BLAST with S. cerevisiae gene, added by getModelFromHomology

29. IPS phospholipase C, EC 3.1.4.-
   0.0351458 prot_Q6C8M5 [cytoplasm] + H2O [endoplasmic reticulum] + mannosylinositol phosphorylceramide D (C24) [endoplasmic reticulum] => ceramide-4 (C24) [endoplasmic reticulum] + mannose-1D-myo-inositol 1-phosphate [endoplasmic reticulum]
   Genes: YALI0D18458g
   Evidence: PMID 11006294, 18296751
   Note: Reaction included due to orthology and bidirectional BLAST with S. cerevisiae gene, added by getModelFromHomology

30. IPS phospholipase C, EC 3.1.4.-
   0.0351458 prot_Q6C8M5 [cytoplasm] + H2O [endoplasmic reticulum] + mannosylinositol phosphorylceramide D (C26) [endoplasmic reticulum] => ceramide-4 (C26) [endoplasmic reticulum] + mannose-1D-myo-inositol 1-phosphate [endoplasmic reticulum]
   Genes: YALI0D18458g
   Evidence: PMID 11006294, 18296751
   Note: Reaction included due to orthology and bidirectional BLAST with S. cerevisiae gene, added by getModelFromHomology

31. IPS phospholipase C, EC 3.1.4.-
   0.0351458 prot_Q6C8M5 [cytoplasm] + H2O [endoplasmic reticulum] + inositol phosphomannosylinositol phosphoceramide A (C24) [endoplasmic reticulum] => ceramide-1 (C24) [endoplasmic reticulum] + mannose-(1D-myo-inositol 1-phosphate)2 [endoplasmic reticulum]
   Genes: YALI0D18458g
   Evidence: PMID 11006294, 18296751
   Note: Reaction included due to orthology and bidirectional BLAST with S. cerevisiae gene, added by getModelFromHomology

32. IPS phospholipase C, EC 3.1.4.-
   0.0351458 prot_Q6C8M5 [cytoplasm] + H2O [endoplasmic reticulum] + inositol phosphomannosylinositol phosphoceramide A (C26) [endoplasmic reticulum] => ceramide-1 (C26) [endoplasmic reticulum] + mannose-(1D-myo-inositol 1-phosphate)2 [endoplasmic reticulum]
   Genes: YALI0D18458g
   Evidence: PMID 11006294, 18296751
   Note: Reaction included due to orthology and bidirectional BLAST with S. cerevisiae gene, added by getModelFromHomology

33. IPS phospholipase C, EC 3.1.4.-
   0.0351458 prot_Q6C8M5 [cytoplasm] + H2O [endoplasmic reticulum] + inositol phosphomannosylinositol phosphoceramide B' (C24) [endoplasmic reticulum] => ceramide-2' (C24) [endoplasmic reticulum] + mannose-(1D-myo-inositol 1-phosphate)2 [endoplasmic reticulum]
   Genes: YALI0D18458g
   Evidence: PMID 11006294, 18296751
   Note: Reaction included due to orthology and bidirectional BLAST with S. cerevisiae gene, added by getModelFromHomology

34. IPS phospholipase C, EC 3.1.4.-
   0.0351458 prot_Q6C8M5 [cytoplasm] + H2O [endoplasmic reticulum] + inositol phosphomannosylinositol phosphoceramide B' (C26) [endoplasmic reticulum] => ceramide-2' (C26) [endoplasmic reticulum] + mannose-(1D-myo-inositol 1-phosphate)2 [endoplasmic reticulum]
   Genes: YALI0D18458g
   Evidence: PMID 11006294, 18296751
   Note: Reaction included due to orthology and bidirectional BLAST with S. cerevisiae gene, added by getModelFromHomology

35. IPS phospholipase C, EC 3.1.4.-
   0.0351458 prot_Q6C8M5 [cytoplasm] + H2O [endoplasmic reticulum] + inositol phosphomannosylinositol phosphoceramide B (C24) [endoplasmic reticulum] => ceramide-2 (C24) [endoplasmic reticulum] + mannose-(1D-myo-inositol 1-phosphate)2 [endoplasmic reticulum]
   Genes: YALI0D18458g
   Evidence: PMID 11006294, 18296751
   Note: Reaction included due to orthology and bidirectional BLAST with S. cerevisiae gene, added by getModelFromHomology

36. IPS phospholipase C, EC 3.1.4.-
   0.0351458 prot_Q6C8M5 [cytoplasm] + H2O [endoplasmic reticulum] + inositol phosphomannosylinositol phosphoceramide B (C26) [endoplasmic reticulum] => ceramide-2 (C26) [endoplasmic reticulum] + mannose-(1D-myo-inositol 1-phosphate)2 [endoplasmic reticulum]
   Genes: YALI0D18458g
   Evidence: PMID 11006294, 18296751
   Note: Reaction included due to orthology and bidirectional BLAST with S. cerevisiae gene, added by getModelFromHomology

37. IPS phospholipase C, EC 3.1.4.-
   0.0351458 prot_Q6C8M5 [cytoplasm] + H2O [endoplasmic reticulum] + inositol phosphomannosylinositol phosphoceramide C (C24) [endoplasmic reticulum] => ceramide-3 (C24) [endoplasmic reticulum] + mannose-(1D-myo-inositol 1-phosphate)2 [endoplasmic reticulum]
   Genes: YALI0D18458g
   Evidence: PMID 11006294, 18296751
   Note: Reaction included due to orthology and bidirectional BLAST with S. cerevisiae gene, added by getModelFromHomology

38. IPS phospholipase C, EC 3.1.4.-
   0.0351458 prot_Q6C8M5 [cytoplasm] + H2O [endoplasmic reticulum] + inositol phosphomannosylinositol phosphoceramide C (C26) [endoplasmic reticulum] => ceramide-3 (C26) [endoplasmic reticulum] + mannose-(1D-myo-inositol 1-phosphate)2 [endoplasmic reticulum]
   Genes: YALI0D18458g
   Evidence: PMID 11006294, 18296751
   Note: Reaction included due to orthology and bidirectional BLAST with S. cerevisiae gene, added by getModelFromHomology

39. IPS phospholipase C, EC 3.1.4.-
   0.0351458 prot_Q6C8M5 [cytoplasm] + H2O [endoplasmic reticulum] + inositol phosphomannosylinositol phosphoceramide D (C24) [endoplasmic reticulum] => ceramide-4 (C24) [endoplasmic reticulum] + mannose-(1D-myo-inositol 1-phosphate)2 [endoplasmic reticulum]
   Genes: YALI0D18458g
   Evidence: PMID 11006294, 18296751
   Note: Reaction included due to orthology and bidirectional BLAST with S. cerevisiae gene, added by getModelFromHomology

40. IPS phospholipase C, EC 3.1.4.-
   0.0351458 prot_Q6C8M5 [cytoplasm] + H2O [endoplasmic reticulum] + inositol phosphomannosylinositol phosphoceramide D (C26) [endoplasmic reticulum] => ceramide-4 (C26) [endoplasmic reticulum] + mannose-(1D-myo-inositol 1-phosphate)2 [endoplasmic reticulum]
   Genes: YALI0D18458g
   Evidence: PMID 11006294, 18296751
   Note: Reaction included due to orthology and bidirectional BLAST with S. cerevisiae gene, added by getModelFromHomology

41. IPS phospholipase C, EC 3.1.4.-
   0.0351458 prot_Q6C8M5 [cytoplasm] + H2O [mitochondrion] + inositol-P-ceramide A (C24) [mitochondrion] => 1D-myo-inositol 3-phosphate [mitochondrion] + ceramide-1 (C24) [mitochondrion]
   Genes: YALI0D18458g
   Evidence: PMID 17880915, 18296751
   Note: Reaction included due to orthology and bidirectional BLAST with S. cerevisiae gene, added by getModelFromHomology

42. IPS phospholipase C, EC 3.1.4.-
   0.0351458 prot_Q6C8M5 [cytoplasm] + H2O [mitochondrion] + inositol-P-ceramide A (C26) [mitochondrion] => 1D-myo-inositol 3-phosphate [mitochondrion] + ceramide-1 (C26) [mitochondrion]
   Genes: YALI0D18458g
   Evidence: PMID 17880915, 18296751
   Note: Reaction included due to orthology and bidirectional BLAST with S. cerevisiae gene, added by getModelFromHomology

43. IPS phospholipase C, EC 3.1.4.-
   0.0351458 prot_Q6C8M5 [cytoplasm] + H2O [mitochondrion] + inositol-P-ceramide B' (C24) [mitochondrion] => 1D-myo-inositol 3-phosphate [mitochondrion] + ceramide-2' (C24) [mitochondrion]
   Genes: YALI0D18458g
   Evidence: PMID 17880915, 18296751
   Note: Reaction included due to orthology and bidirectional BLAST with S. cerevisiae gene, added by getModelFromHomology

44. IPS phospholipase C, EC 3.1.4.-
   0.0351458 prot_Q6C8M5 [cytoplasm] + H2O [mitochondrion] + inositol-P-ceramide B' (C26) [mitochondrion] => 1D-myo-inositol 3-phosphate [mitochondrion] + ceramide-2' (C26) [mitochondrion]
   Genes: YALI0D18458g
   Evidence: PMID 17880915, 18296751
   Note: Reaction included due to orthology and bidirectional BLAST with S. cerevisiae gene, added by getModelFromHomology

45. IPS phospholipase C, EC 3.1.4.-
   0.0351458 prot_Q6C8M5 [cytoplasm] + H2O [mitochondrion] + inositol-P-ceramide B (C24) [mitochondrion] => 1D-myo-inositol 3-phosphate [mitochondrion] + ceramide-2 (C24) [mitochondrion]
   Genes: YALI0D18458g
   Evidence: PMID 17880915, 18296751
   Note: Reaction included due to orthology and bidirectional BLAST with S. cerevisiae gene, added by getModelFromHomology

46. IPS phospholipase C, EC 3.1.4.-
   0.0351458 prot_Q6C8M5 [cytoplasm] + H2O [mitochondrion] + inositol-P-ceramide B (C26) [mitochondrion] => 1D-myo-inositol 3-phosphate [mitochondrion] + ceramide-2 (C26) [mitochondrion]
   Genes: YALI0D18458g
   Evidence: PMID 17880915, 18296751
   Note: Reaction included due to orthology and bidirectional BLAST with S. cerevisiae gene, added by getModelFromHomology

47. IPS phospholipase C, EC 3.1.4.-
   0.0351458 prot_Q6C8M5 [cytoplasm] + H2O [mitochondrion] + inositol-P-ceramide C (C24) [mitochondrion] => 1D-myo-inositol 3-phosphate [mitochondrion] + ceramide-3 (C24) [mitochondrion]
   Genes: YALI0D18458g
   Evidence: PMID 17880915, 18296751
   Note: Reaction included due to orthology and bidirectional BLAST with S. cerevisiae gene, added by getModelFromHomology

48. IPS phospholipase C, EC 3.1.4.-
   0.0351458 prot_Q6C8M5 [cytoplasm] + H2O [mitochondrion] + inositol-P-ceramide C (C26) [mitochondrion] => 1D-myo-inositol 3-phosphate [mitochondrion] + ceramide-3 (C26) [mitochondrion]
   Genes: YALI0D18458g
   Evidence: PMID 17880915, 18296751
   Note: Reaction included due to orthology and bidirectional BLAST with S. cerevisiae gene, added by getModelFromHomology

49. IPS phospholipase C, EC 3.1.4.-
   0.0351458 prot_Q6C8M5 [cytoplasm] + H2O [mitochondrion] + inositol-P-ceramide D (C24) [mitochondrion] => 1D-myo-inositol 3-phosphate [mitochondrion] + ceramide-4 (C24) [mitochondrion]
   Genes: YALI0D18458g
   Evidence: PMID 17880915, 18296751
   Note: Reaction included due to orthology and bidirectional BLAST with S. cerevisiae gene, added by getModelFromHomology

50. IPS phospholipase C, EC 3.1.4.-
   0.0351458 prot_Q6C8M5 [cytoplasm] + H2O [mitochondrion] + inositol-P-ceramide D (C26) [mitochondrion] => 1D-myo-inositol 3-phosphate [mitochondrion] + ceramide-4 (C26) [mitochondrion]
   Genes: YALI0D18458g
   Evidence: PMID 17880915, 18296751
   Note: Reaction included due to orthology and bidirectional BLAST with S. cerevisiae gene, added by getModelFromHomology

51. IPS phospholipase C, EC 3.1.4.-
   0.0351458 prot_Q6C8M5 [cytoplasm] + H2O [mitochondrion] + mannosylinositol phosphorylceramide A (C24) [mitochondrion] => ceramide-1 (C24) [mitochondrion] + mannose-1D-myo-inositol 1-phosphate [mitochondrion]
   Genes: YALI0D18458g
   Evidence: PMID 17880915, 18296751
   Note: Reaction included due to orthology and bidirectional BLAST with S. cerevisiae gene, added by getModelFromHomology

52. IPS phospholipase C, EC 3.1.4.-
   0.0351458 prot_Q6C8M5 [cytoplasm] + H2O [mitochondrion] + mannosylinositol phosphorylceramide A (C26) [mitochondrion] => ceramide-1 (C26) [mitochondrion] + mannose-1D-myo-inositol 1-phosphate [mitochondrion]
   Genes: YALI0D18458g
   Evidence: PMID 17880915, 18296751
   Note: Reaction included due to orthology and bidirectional BLAST with S. cerevisiae gene, added by getModelFromHomology

53. IPS phospholipase C, EC 3.1.4.-
   0.0351458 prot_Q6C8M5 [cytoplasm] + H2O [mitochondrion] + mannosylinositol phosphorylceramide B' (C24) [mitochondrion] => ceramide-2' (C24) [mitochondrion] + mannose-1D-myo-inositol 1-phosphate [mitochondrion]
   Genes: YALI0D18458g
   Evidence: PMID 17880915, 18296751
   Note: Reaction included due to orthology and bidirectional BLAST with S. cerevisiae gene, added by getModelFromHomology

54. IPS phospholipase C, EC 3.1.4.-
   0.0351458 prot_Q6C8M5 [cytoplasm] + H2O [mitochondrion] + mannosylinositol phosphorylceramide B' (C26) [mitochondrion] => ceramide-2' (C26) [mitochondrion] + mannose-1D-myo-inositol 1-phosphate [mitochondrion]
   Genes: YALI0D18458g
   Evidence: PMID 17880915, 18296751
   Note: Reaction included due to orthology and bidirectional BLAST with S. cerevisiae gene, added by getModelFromHomology

55. IPS phospholipase C, EC 3.1.4.-
   0.0351458 prot_Q6C8M5 [cytoplasm] + H2O [mitochondrion] + mannosylinositol phosphorylceramide B (C24) [mitochondrion] => ceramide-2 (C24) [mitochondrion] + mannose-1D-myo-inositol 1-phosphate [mitochondrion]
   Genes: YALI0D18458g
   Evidence: PMID 17880915, 18296751
   Note: Reaction included due to orthology and bidirectional BLAST with S. cerevisiae gene, added by getModelFromHomology

56. IPS phospholipase C, EC 3.1.4.-
   0.0351458 prot_Q6C8M5 [cytoplasm] + H2O [mitochondrion] + mannosylinositol phosphorylceramide B (C26) [mitochondrion] => ceramide-2 (C26) [mitochondrion] + mannose-1D-myo-inositol 1-phosphate [mitochondrion]
   Genes: YALI0D18458g
   Evidence: PMID 17880915, 18296751
   Note: Reaction included due to orthology and bidirectional BLAST with S. cerevisiae gene, added by getModelFromHomology

57. IPS phospholipase C, EC 3.1.4.-
   0.0351458 prot_Q6C8M5 [cytoplasm] + H2O [mitochondrion] + mannosylinositol phosphorylceramide C (C24) [mitochondrion] => ceramide-3 (C24) [mitochondrion] + mannose-1D-myo-inositol 1-phosphate [mitochondrion]
   Genes: YALI0D18458g
   Evidence: PMID 17880915, 18296751
   Note: Reaction included due to orthology and bidirectional BLAST with S. cerevisiae gene, added by getModelFromHomology

58. IPS phospholipase C, EC 3.1.4.-
   0.0351458 prot_Q6C8M5 [cytoplasm] + H2O [mitochondrion] + mannosylinositol phosphorylceramide C (C26) [mitochondrion] => ceramide-3 (C26) [mitochondrion] + mannose-1D-myo-inositol 1-phosphate [mitochondrion]
   Genes: YALI0D18458g
   Evidence: PMID 17880915, 18296751
   Note: Reaction included due to orthology and bidirectional BLAST with S. cerevisiae gene, added by getModelFromHomology

59. IPS phospholipase C, EC 3.1.4.-
   0.0351458 prot_Q6C8M5 [cytoplasm] + H2O [mitochondrion] + mannosylinositol phosphorylceramide D (C24) [mitochondrion] => ceramide-4 (C24) [mitochondrion] + mannose-1D-myo-inositol 1-phosphate [mitochondrion]
   Genes: YALI0D18458g
   Evidence: PMID 17880915, 18296751
   Note: Reaction included due to orthology and bidirectional BLAST with S. cerevisiae gene, added by getModelFromHomology

60. IPS phospholipase C, EC 3.1.4.-
   0.0351458 prot_Q6C8M5 [cytoplasm] + H2O [mitochondrion] + mannosylinositol phosphorylceramide D (C26) [mitochondrion] => ceramide-4 (C26) [mitochondrion] + mannose-1D-myo-inositol 1-phosphate [mitochondrion]
   Genes: YALI0D18458g
   Evidence: PMID 17880915, 18296751
   Note: Reaction included due to orthology and bidirectional BLAST with S. cerevisiae gene, added by getModelFromHomology

61. IPS phospholipase C, EC 3.1.4.-
   0.0351458 prot_Q6C8M5 [cytoplasm] + H2O [mitochondrion] + inositol phosphomannosylinositol phosphoceramide A (C24) [mitochondrion] => ceramide-1 (C24) [mitochondrion] + mannose-(1D-myo-inositol 1-phosphate)2 [mitochondrion]
   Genes: YALI0D18458g
   Evidence: PMID 17880915, 18296751
   Note: Reaction included due to orthology and bidirectional BLAST with S. cerevisiae gene, added by getModelFromHomology

62. IPS phospholipase C, EC 3.1.4.-
   0.0351458 prot_Q6C8M5 [cytoplasm] + H2O [mitochondrion] + inositol phosphomannosylinositol phosphoceramide A (C26) [mitochondrion] => ceramide-1 (C26) [mitochondrion] + mannose-(1D-myo-inositol 1-phosphate)2 [mitochondrion]
   Genes: YALI0D18458g
   Evidence: PMID 17880915, 18296751
   Note: Reaction included due to orthology and bidirectional BLAST with S. cerevisiae gene, added by getModelFromHomology

63. IPS phospholipase C, EC 3.1.4.-
   0.0351458 prot_Q6C8M5 [cytoplasm] + H2O [mitochondrion] + inositol phosphomannosylinositol phosphoceramide B' (C24) [mitochondrion] => ceramide-2' (C24) [mitochondrion] + mannose-(1D-myo-inositol 1-phosphate)2 [mitochondrion]
   Genes: YALI0D18458g
   Evidence: PMID 17880915, 18296751
   Note: Reaction included due to orthology and bidirectional BLAST with S. cerevisiae gene, added by getModelFromHomology

64. IPS phospholipase C, EC 3.1.4.-
   0.0351458 prot_Q6C8M5 [cytoplasm] + H2O [mitochondrion] + inositol phosphomannosylinositol phosphoceramide B' (C26) [mitochondrion] => ceramide-2' (C26) [mitochondrion] + mannose-(1D-myo-inositol 1-phosphate)2 [mitochondrion]
   Genes: YALI0D18458g
   Evidence: PMID 17880915, 18296751
   Note: Reaction included due to orthology and bidirectional BLAST with S. cerevisiae gene, added by getModelFromHomology

65. IPS phospholipase C, EC 3.1.4.-
   0.0351458 prot_Q6C8M5 [cytoplasm] + H2O [mitochondrion] + inositol phosphomannosylinositol phosphoceramide B (C24) [mitochondrion] => ceramide-2 (C24) [mitochondrion] + mannose-(1D-myo-inositol 1-phosphate)2 [mitochondrion]
   Genes: YALI0D18458g
   Evidence: PMID 17880915, 18296751
   Note: Reaction included due to orthology and bidirectional BLAST with S. cerevisiae gene, added by getModelFromHomology

66. IPS phospholipase C, EC 3.1.4.-
   0.0351458 prot_Q6C8M5 [cytoplasm] + H2O [mitochondrion] + inositol phosphomannosylinositol phosphoceramide B (C26) [mitochondrion] => ceramide-2 (C26) [mitochondrion] + mannose-(1D-myo-inositol 1-phosphate)2 [mitochondrion]
   Genes: YALI0D18458g
   Evidence: PMID 17880915, 18296751
   Note: Reaction included due to orthology and bidirectional BLAST with S. cerevisiae gene, added by getModelFromHomology

67. IPS phospholipase C, EC 3.1.4.-
   0.0351458 prot_Q6C8M5 [cytoplasm] + H2O [mitochondrion] + inositol phosphomannosylinositol phosphoceramide C (C24) [mitochondrion] => ceramide-3 (C24) [mitochondrion] + mannose-(1D-myo-inositol 1-phosphate)2 [mitochondrion]
   Genes: YALI0D18458g
   Evidence: PMID 17880915, 18296751
   Note: Reaction included due to orthology and bidirectional BLAST with S. cerevisiae gene, added by getModelFromHomology

68. IPS phospholipase C, EC 3.1.4.-
   0.0351458 prot_Q6C8M5 [cytoplasm] + H2O [mitochondrion] + inositol phosphomannosylinositol phosphoceramide C (C26) [mitochondrion] => ceramide-3 (C26) [mitochondrion] + mannose-(1D-myo-inositol 1-phosphate)2 [mitochondrion]
   Genes: YALI0D18458g
   Evidence: PMID 17880915, 18296751
   Note: Reaction included due to orthology and bidirectional BLAST with S. cerevisiae gene, added by getModelFromHomology

69. IPS phospholipase C, EC 3.1.4.-
   0.0351458 prot_Q6C8M5 [cytoplasm] + H2O [mitochondrion] + inositol phosphomannosylinositol phosphoceramide D (C24) [mitochondrion] => ceramide-4 (C24) [mitochondrion] + mannose-(1D-myo-inositol 1-phosphate)2 [mitochondrion]
   Genes: YALI0D18458g
   Evidence: PMID 17880915, 18296751
   Note: Reaction included due to orthology and bidirectional BLAST with S. cerevisiae gene, added by getModelFromHomology

70. IPS phospholipase C, EC 3.1.4.-
   0.0351458 prot_Q6C8M5 [cytoplasm] + H2O [mitochondrion] + inositol phosphomannosylinositol phosphoceramide D (C26) [mitochondrion] => ceramide-4 (C26) [mitochondrion] + mannose-(1D-myo-inositol 1-phosphate)2 [mitochondrion]
   Genes: YALI0D18458g
   Evidence: PMID 17880915, 18296751
   Note: Reaction included due to orthology and bidirectional BLAST with S. cerevisiae gene, added by getModelFromHomology

71. IPS phospholipase C, EC 3.1.4.-
   0.0351458 prot_Q6C8M5 [cytoplasm] + H2O [endoplasmic reticulum] + inositol-P-ceramide A (C24) [endoplasmic reticulum] => 1D-myo-inositol 1-phosphate [endoplasmic reticulum] + ceramide-1 (C24) [endoplasmic reticulum]
   Genes: YALI0D18458g
   Evidence: PMID 11006294, 18296751
   Note: Reaction included due to orthology and bidirectional BLAST with S. cerevisiae gene, added by getModelFromHomology

72. IPS phospholipase C, EC 3.1.4.-
   0.0351458 prot_Q6C8M5 [cytoplasm] + H2O [endoplasmic reticulum] + inositol-P-ceramide A (C26) [endoplasmic reticulum] => 1D-myo-inositol 1-phosphate [endoplasmic reticulum] + ceramide-1 (C26) [endoplasmic reticulum]
   Genes: YALI0D18458g
   Evidence: PMID 11006294, 18296751
   Note: Reaction included due to orthology and bidirectional BLAST with S. cerevisiae gene, added by getModelFromHomology

73. IPS phospholipase C, EC 3.1.4.-
   0.0351458 prot_Q6C8M5 [cytoplasm] + H2O [endoplasmic reticulum] + inositol-P-ceramide B' (C24) [endoplasmic reticulum] => 1D-myo-inositol 1-phosphate [endoplasmic reticulum] + ceramide-2' (C24) [endoplasmic reticulum]
   Genes: YALI0D18458g
   Evidence: PMID 11006294, 18296751
   Note: Reaction included due to orthology and bidirectional BLAST with S. cerevisiae gene, added by getModelFromHomology

74. IPS phospholipase C, EC 3.1.4.-
   0.0351458 prot_Q6C8M5 [cytoplasm] + H2O [endoplasmic reticulum] + inositol-P-ceramide B' (C26) [endoplasmic reticulum] => 1D-myo-inositol 1-phosphate [endoplasmic reticulum] + ceramide-2' (C26) [endoplasmic reticulum]
   Genes: YALI0D18458g
   Evidence: PMID 11006294, 18296751
   Note: Reaction included due to orthology and bidirectional BLAST with S. cerevisiae gene, added by getModelFromHomology

75. IPS phospholipase C, EC 3.1.4.-
   0.0351458 prot_Q6C8M5 [cytoplasm] + H2O [endoplasmic reticulum] + inositol-P-ceramide B (C24) [endoplasmic reticulum] => 1D-myo-inositol 1-phosphate [endoplasmic reticulum] + ceramide-2 (C24) [endoplasmic reticulum]
   Genes: YALI0D18458g
   Evidence: PMID 11006294, 18296751
   Note: Reaction included due to orthology and bidirectional BLAST with S. cerevisiae gene, added by getModelFromHomology

76. IPS phospholipase C, EC 3.1.4.-
   0.0351458 prot_Q6C8M5 [cytoplasm] + H2O [endoplasmic reticulum] + inositol-P-ceramide B (C26) [endoplasmic reticulum] => 1D-myo-inositol 1-phosphate [endoplasmic reticulum] + ceramide-2 (C26) [endoplasmic reticulum]
   Genes: YALI0D18458g
   Evidence: PMID 11006294, 18296751
   Note: Reaction included due to orthology and bidirectional BLAST with S. cerevisiae gene, added by getModelFromHomology

77. IPS phospholipase C, EC 3.1.4.-
   0.0351458 prot_Q6C8M5 [cytoplasm] + H2O [endoplasmic reticulum] + inositol-P-ceramide C (C24) [endoplasmic reticulum] => 1D-myo-inositol 1-phosphate [endoplasmic reticulum] + ceramide-3 (C24) [endoplasmic reticulum]
   Genes: YALI0D18458g
   Evidence: PMID 11006294, 18296751
   Note: Reaction included due to orthology and bidirectional BLAST with S. cerevisiae gene, added by getModelFromHomology

78. IPS phospholipase C, EC 3.1.4.-
   0.0351458 prot_Q6C8M5 [cytoplasm] + H2O [endoplasmic reticulum] + inositol-P-ceramide C (C26) [endoplasmic reticulum] => 1D-myo-inositol 1-phosphate [endoplasmic reticulum] + ceramide-3 (C26) [endoplasmic reticulum]
   Genes: YALI0D18458g
   Evidence: PMID 11006294, 18296751
   Note: Reaction included due to orthology and bidirectional BLAST with S. cerevisiae gene, added by getModelFromHomology

79. IPS phospholipase C, EC 3.1.4.-
   0.0351458 prot_Q6C8M5 [cytoplasm] + H2O [endoplasmic reticulum] + inositol-P-ceramide D (C24) [endoplasmic reticulum] => 1D-myo-inositol 1-phosphate [endoplasmic reticulum] + ceramide-4 (C24) [endoplasmic reticulum]
   Genes: YALI0D18458g
   Evidence: PMID 11006294, 18296751
   Note: Reaction included due to orthology and bidirectional BLAST with S. cerevisiae gene, added by getModelFromHomology

80. IPS phospholipase C, EC 3.1.4.-
   0.0351458 prot_Q6C8M5 [cytoplasm] + H2O [endoplasmic reticulum] + inositol-P-ceramide D (C26) [endoplasmic reticulum] => 1D-myo-inositol 1-phosphate [endoplasmic reticulum] + ceramide-4 (C26) [endoplasmic reticulum]
   Genes: YALI0D18458g
   Evidence: PMID 11006294, 18296751
   Note: Reaction included due to orthology and bidirectional BLAST with S. cerevisiae gene, added by getModelFromHomology

81. serine palmitotransferase, EC 2.3.1.50
   10.9212 prot_Q6C1K9 [cytoplasm] + 10.8036 prot_Q6CD74 [cytoplasm] + L-serine [endoplasmic reticulum] + palmitoyl-CoA [endoplasmic reticulum] => 3-ketosphinganine [endoplasmic reticulum] + CO2 [endoplasmic reticulum] + CoA [endoplasmic reticulum]
   Genes: YALI0F15345g and YALI0C03179g
   Evidence: PMID 10713067, 18296751, 2066332, 8058731
   KEGG R01281
   Note: Reaction included due to orthology and bidirectional BLAST with S. cerevisiae gene, added by getModelFromHomology, manual curated grRules

82. 3-dehydrosphinganine reductase, EC 1.1.1.102
   10.5748 prot_Q6CE86 [cytoplasm] + 3-ketosphinganine [endoplasmic reticulum] + 2 H+ [endoplasmic reticulum] + NADPH [endoplasmic reticulum] => NADP(+) [endoplasmic reticulum] + sphinganine [endoplasmic reticulum]
   Genes: YALI0B17688g
   Evidence: PMID 18296751, 9804843
   KEGG R02978
   Note: Reaction curated in iYali4.0

Genes: YALI0B17688g, YALI0E17347g, YALI0F06424g, YALI0D20262g, YALI0D18458g, YALI0E28237g, YALI0F15345g, YALI0C03179g, YALI0E21197g, YALI0B11154g